Glycerophospholipid metabolism in Helicobacter pylori J166
Subsystem of 102611.3 (emmamglass/PATHGENN), a genome-scale metabolic model of Helicobacter pylori J166. It holds 15 reactions and 10 genes.
The model file names no subsystems; reactions are grouped by the subsystem or pathway that their identifiers have in BiGG, VMH, KEGG or MetaCyc, so a group may be only a fragment of its pathway.
Identifiers like hpi:hp908_0497 are KEGG genes, often of other species, which seem to stand in for this genome's matching genes.

1. Phosphatidylcholine 2-acylhydrolase, EC 3.1.1.4
   Lecithin + H2O <=> 2-Lysolecithin + Fatty acid + H+  (cytosol)
   Genes: hpi:hp908_0497

2. Phosphatidylcholine 1-acylhydrolase, EC 3.1.1.32
   H2O + Lecithin <=> 3-Lysolecithin + H+ + Fatty acid  (cytosol)
   Genes: hpi:hp908_0497

3. Phosphatidylserine 1-acylhydrolase, EC 3.1.1.32
   H2O + ps_BS <=> 2-Acyl-sn-glycero-3-phosphoserine + Carboxylic acid + H+  (cytosol)
   Genes: hpi:hp908_0497

4. Phosphatidylethanolamine 2-acylhydrolase, EC 3.1.1.4
   Phosphatidylethanolamine + H2O <=> L-2-Lysophosphatidylethanolamine + Carboxylic acid + H+  (cytosol)
   Genes: hpi:hp908_0497

5. Phosphatidylethanolamine 1-acylhydrolase, EC 3.1.1.32
   H2O + Phosphatidylethanolamine <=> L-1-Lysophosphatidylethanolamine + Carboxylic acid + H+  (cytosol)
   Genes: hpi:hp908_0497

6. Phsophatidyl-L-serine carboxy-lyase, EC 4.1.1.65
   H+ + ps_BS <=> CO2 + Phosphatidylethanolamine  (cytosol)
   Genes: hpi:hp908_1361 or lbj:LBJ_1632

7. Phosphatidylethanolamine phosphatidohydrolase, EC 3.1.4.4
   H2O + Phosphatidylethanolamine <=> H+ + Aminoethanol + 1,2-diacyl-sn-glycerol 3-phosphate  (cytosol)
   Genes: hmr:Hipma_0927

8. CTP:phosphatidate cytidyltransferase, EC 2.7.7.41
   CTP + 1,2-diacyl-sn-glycerol 3-phosphate <=> PPi + CDP-diacylglycerol  (cytosol)
   Genes: hpyb:HPOKI102_01385

9. CDPdiacylglycerol:sn-glycerol-3-phosphate 3-phosphatidyltransferase, EC 2.7.8.5
   Glycerol-3-phosphate + CDP-diacylglycerol <=> Phosphatidylglycerophosphate + CMP + H+  (cytosol)
   Genes: hen:HPSNT_02315

10. Phosphatidylglycerophosphate phosphohydrolase, EC 3.1.3.27
   H2O + Phosphatidylglycerophosphate <=> Phosphate + Phosphatidylglycerol  (cytosol)
   Genes: hpl:HPB8_944

11. cardiolipin synthase, EC 2.7.8.-
   2 Phosphatidylglycerol <=> Glycerol + Cardiolipin  (cytosol)
   Genes: acit:HPK19_19135

12. CDPdiacylglycerol phosphatidylhydrolase, EC 3.6.1.26
   H2O + CDP-diacylglycerol <=> CMP + 2 H+ + 1,2-diacyl-sn-glycerol 3-phosphate  (cytosol)
   Genes: hcn:HPB14_02325

13. Phosphatidylcholine phosphatidohydrolase, EC 3.1.4.4
   H2O + Lecithin <=> Choline + H+ + 1,2-diacyl-sn-glycerol 3-phosphate  (cytosol)
   Genes: hmr:Hipma_0927

14. 1.1.1.8-RXN, EC 1.1.1.94
   NAD + Glycerol-3-phosphate <=> NADH + H+ + Glycerone-phosphate  (cytosol)
   Genes: hhq:HPSH169_04890

15. Glycerol-3-Phosphate Dehydrogenase (Nad(P)+)-(Nadp), EC 1.1.1.94
   NADP + Glycerol-3-phosphate <=> NADPH + H+ + Glycerone-phosphate  (cytosol)
   Genes: hhq:HPSH169_04890

Genes: acit:HPK19_19135, hpi:hp908_0497, hen:HPSNT_02315, hpyb:HPOKI102_01385, hpi:hp908_1361, lbj:LBJ_1632, hpl:HPB8_944, hcn:HPB14_02325, hmr:Hipma_0927, hhq:HPSH169_04890